iEhep (maureencarey/paradigm): Exchange and demand reactions
Organism: an organism or community that the file does not name
145 reactions.

Boundary reactions, extracellular, both ways: Cu+; L-Cysteine; Dodecanoate (n-C12:0); Iron (Fe3+); Glycerol 3-phosphate; Myo-Inositol; Potassium; Maltotriose; Maltotetraose; Sodium; Protoheme C34H30FeN4O4; Tetradecanoate (n-C14:0); Urea CH4N2O; H+; Cold adapted KDO(2)-lipid (A); Enterochelin; Alpha-D-Galactose 1-phosphate; Reduced glutathione; IMP; Maltohexaose; Maltopentaose; Magnesium; Molybdate; Phosphate; Sulfate; Trehalose; KDO(2)-lipid IV(A); DTTP; H2O; Ergosterol; Hexadecanoate (n-C16:0); L-Glutamate; Glycerol; Maltose; D-Ribose; Sulfite; Zymosterol; D-Glucose; Sucrose; D-Xylose; Thiosulfate; Maltoheptaose; Calcium; L-Arginine; D-Galactose; Fe2+; IDP; Cys Gly; Nickel; Phosphatidylethanolamine (18:0/18:2(9Z,12Z)); Phosphatidylethanolamine (18:1(11Z)/18:2(9Z,12Z)); Phosphatidylethanolamine (18:1(11Z)/18:3(5Z,9Z,12Z)); Phosphatidylethanolamine (18:1(9Z)/18:1(9Z)); Phosphatidylethanolamine (18:1(9Z)/18:4(5Z,9Z,12Z,15Z)); Phosphatidylglycerophosphate (1-(11Z)-octadecenoyl,2-hexadecanoyl, 18:1(11Z)/16:0); Decanoate (n-C10:0); Hexanoate (n-C6:0); Core oligosaccharide lipid A; KDO(2)-lipid (A); Octanoate (n-C8:0); Tungstate; Fecosterol; D-Glyceraldehyde; Salmochelin-S4; Chromate; 1-Phosphatidyl-D-myo-inositol (1-(9Z)-octadecenoyl,2-hexadecanoyl, 18:1(9Z)/16:0); Phosphatidylethanolamine (18:0/18:1(9Z)); Phosphatidylethanolamine (18:1(9Z)/18:2(9Z,12Z)); Phosphatidylglycerol (1-(11Z)-octadecenoyl,2-hexadecanoyl, 18:1(11Z)/16:0); Phosphatidylglycerol (1-(9Z)-octadecenoyl,2-hexadecanoyl, 18:1(9Z)/16:0); Phosphatidylglycerophosphate (1-(9Z)-octadecenoyl,2-hexadecanoyl, 18:1(9Z)/16:0); Episterol; Co2+; Phosphatidylethanolamine (18:0/18:3(5Z,9Z,12Z)); Phosphatidylethanolamine (18:0/18:4(5Z,9Z,12Z,15Z)); Phosphatidylethanolamine (18:1(11Z)/18:1(9Z)); Phosphatidylethanolamine (18:1(11Z)/18:4(5Z,9Z,12Z,15Z)); Phosphatidylethanolamine (18:2(9Z,12Z)/18:3(5Z,9Z,12Z)); DTDP; 1,4-alpha-D-glucan; Lanosterol; 2-(beta-D-Glucosyl)-sn-glycerol; 1-Phosphatidyl-D-myo-inositol (1-(11Z)-octadecenoyl,2-hexadecanoyl, 18:1(11Z)/16:0); Phosphatidylethanolamine (18:1(9Z)/18:3(5Z,9Z,12Z)); Phosphatidylglycerophosphate (ditetradecanoyl, n-C14:0); Phosphatidylethanolamine (ditetradecanoyl, n-C14:0); Phosphatidylethanolamine (dihexadecanoyl, n-C16:0); Phosphatidylserine (ditetradecanoyl, n-C14:0); Phosphatidylserine (dioctadecanoyl, n-C18:0); 1,2-dihexadec-9-enoyl-sn-glycerol 3-phosphate; Phosphatidylglycerol (dihexadecanoyl, n-C16:0); Phosphatidylethanolamine (dihexadec-9enoyl, n-C16:1); Phosphatidylglycerophosphate (didodecanoyl, n-C12:0); Phosphatidylglycerol (didodecanoyl, n-C12:0); Phosphatidylglycerophosphate (ditetradec-7-enoyl, n-C14:1); Phosphatidylglycerol (ditetradecanoyl, n-C14:0); Phosphatidylglycerol (dioctadec-11-enoyl, n-C18:1); Phosphatidylethanolamine (ditetradec-7-enoyl, n-C14:1); Phosphatidylglycerol (dihexadec-9-enoyl, n-C16:1); Heptosyl-glucosyl-heptosyl-heptosyl-kdo2-lipidA; Phosphatidylglycerophosphate (dihexadec-9-enoyl, n-C16:1); Heptosyl-glucosyl-heptosyl-heptosyl-kdo2-lipidA (glucosediamine); Phosphatidylglycerophosphate (dihexadecanoyl, n-C16:0); Phosphatidylglycerophosphate (dioctadecanoyl, n-C18:0); 1,2-didodecanoyl-sn-glycerol 3-phosphate; Phosphatidylglycerophosphate (dioctadec-11-enoyl, n-C18:1); 1,2-dioctadecanoyl-sn-glycerol 3-phosphate; 1,2-dioctadec-11-enoyl-sn-glycerol 3-phosphate; Phosphatidylserine (dioctadec-11-enoyl, n-C18:1); 1,2-ditetradec-7-enoyl-sn-glycerol 3-phosphate; Phosphatidylserine (didodecanoyl, n-C12:0); Phosphatidylethanolamine (didodecanoyl, n-C12:0); Phosphatidylethanolamine (dioctadecanoyl, n-C18:0); Phosphatidylserine (dihexadecanoyl, n-C16:0); Phosphatidylethanolamine (dioctadec-11-enoyl, n-C18:1); 1,2-ditetradecanoyl-sn-glycerol 3-phosphate; 1,2-dihexadecanoyl-sn-glycerol 3-phosphate; Phosphatidylglycerol (ditetradec-7-enoyl, n-C14:1); Phosphatidylserine (ditetradec-7-enoyl, n-C14:1); Phosphatidylglycerol (dioctadecanoyl, n-C18:0); Phosphatidylserine (dihexadec-9-enoyl, n-C16:1); protein; Methionyl-Methionyl-Isoleucine; Arginyl-Seryl-Serine; Lysyl-Phenylalanyl-Isoleucine; Phenylalanyl-Threonyl-Lysine; Isolecyl-Prolyl-Lysine; Isoleucyl-Asparaginyl-Histidine; Uroporphyrin I; Asparaginyl-Tyrosyl-Threonine; Nicotinamide adenine dinucleotide; Glutaminyl-Asparaginyl-Glutamine; Valyl-Leucyl-Phenylalanine; Threonyl-Isoleucyl-Arginine; 8-Amino-7-oxononanoate; 5-Methyltetrahydrofolate; Lysyl-Lysyl-Lysine; Tryptophanyl-Threonyl-Isoleucine; Aspartyl-Valyl-Asparagine; Leucyl-Asparaginyl-Aspartate; AMP; NMN; Salmochelin-S4-Fe-III; ADPribose; Phosphatidylethanolamine.